Pathway: Monobactam biosynthesis - Methylorubrum extorquens AM1
KEGG pathway mea00261
Organism: Methylorubrum extorquens AM1 (Prokaryotes > Bacteria > Alphaproteobacteria > Methylorubrum)
The steps and any description are KEGG's general ones. This genome's genes are matched to them by orthology.
Class: Metabolism > Biosynthesis of other secondary metabolites

## Reactions
* L-Aspartate => 4-Phospho-L-aspartate. ATP + L-Aspartate <=> ADP + 4-Phospho-L-aspartate (R00480, EC 2.7.2.4). Catalysed by aspartate kinase: ask (Mex_1p0732).
* Sulfate => Adenylyl sulfate. ATP + Sulfate <=> Diphosphate + Adenylyl sulfate (R00529, EC 2.7.7.4). Catalysed by sulfate adenylyltransferase subunit 1: cysN (Mex_1p2228); sulfate adenylyltransferase subunit 2: cysD (Mex_1p2229).
* Pyruvate + L-Aspartate 4-semialdehyde => (2S,4S)-4-Hydroxy-2,3,4,5-tetrahydrodipicolinate. L-Aspartate 4-semialdehyde + Pyruvate <=> (2S,4S)-4-Hydroxy-2,3,4,5-tetrahydrodipicolinate + H2O (R10147, EC 4.3.3.7). Catalysed by 4-hydroxy-tetrahydrodipicolinate synthase: Mex_1p0521, dapA (Mex_1p3403).
* (2S,4S)-4-Hydroxy-2,3,4,5-tetrahydrodipicolinate => 2,3,4,5-Tetrahydrodipicolinate. 2,3,4,5-Tetrahydrodipicolinate + NAD+ + H2O <=> (2S,4S)-4-Hydroxy-2,3,4,5-tetrahydrodipicolinate + NADH + H+ (R04198, EC 1.17.1.8). Catalysed by 4-hydroxy-tetrahydrodipicolinate reductase: dapB (Mex_1p2473).
* (2S,4S)-4-Hydroxy-2,3,4,5-tetrahydrodipicolinate => 2,3,4,5-Tetrahydrodipicolinate. 2,3,4,5-Tetrahydrodipicolinate + NADP+ + H2O <=> (2S,4S)-4-Hydroxy-2,3,4,5-tetrahydrodipicolinate + NADPH + H+ (R04199, EC 1.17.1.8). Catalysed by 4-hydroxy-tetrahydrodipicolinate reductase: dapB.

## Other genes on the map
* asdB (Mex_1p2896): aspartate-semialdehyde dehydrogenase [K00133; EC 1.2.1.11]
